MIT1002-GEM (C-CoMP-STC/GEM-mit1002): Citrate cycle (TCA cycle)
Organism: an organism or community that the file does not name
11 reactions and 12 genes.
The model file names no subsystems; reactions are grouped by the subsystem or pathway that their identifiers have in BiGG, VMH, KEGG or MetaCyc, so a group may be only a fragment of its pathway.

1. (S)-malate:NAD+ oxidoreductase (rxn00248_c0), EC 1.1.1.299, 1.1.1.37
   NAD + L-Malate <-> NADH + Oxaloacetate + H+  (cytosol)
   Genes: G_WP_014950978.1 and mdh

2. acetyl-CoA:oxaloacetate C-acetyltransferase (thioester-hydrolysing) (rxn00256_c0), EC 2.3.3.1, 2.3.3.16, 2.3.3.3, 4.1.3.7
   H2O + Acetyl-CoA + Oxaloacetate -> CoA + H+ + Citrate  (cytosol)
   Genes: cs

3. citrate hydro-lyase (cis-aconitate-forming) (rxn00974_c0), EC 4.2.1.3, 4.2.1.4
   Citrate <-> H2O + cis-Aconitate  (cytosol)
   Genes: (acnB and acnB) or acnA

4. isocitrate hydro-lyase (cis-aconitate-forming) (rxn01388_c0), EC 4.2.1.3
   Isocitrate <-> H2O + cis-Aconitate  (cytosol)
   Genes: (acnB and acnB) or acnA

5. Succinate:CoA ligase (ADP-forming) (rxn00285_c0), EC 6.2.1.5
   ATP + CoA + Succinate <-> ADP + Phosphate + Succinyl-CoA  (cytosol)
   Genes: sucD and sucC

6. succinyl-CoA:enzyme N6-(dihydrolipoyl)lysine S-succinyltransferase (rxn01872_c0), EC 2.3.1.61
   Succinyl-CoA + Protein N6-(dihydrolipoyl)lysine <-> CoA + S-Succinyldihydrolipoamide  (cytosol)
   Genes: odhB

7. 3-Carboxy-1-hydroxypropyl-ThPP:lipoamde (rxn02376_c0), EC 1.2.4.2
   3-Carboxy-1-hydroxypropyl-ThPP + Protein N6-(lipoyl)lysine <-> TPP + S-Succinyldihydrolipoamide  (cytosol)
   Genes: sucA

8. 2-Oxoglutarate:Thiamin diphosphate 2-oxidoreductase(decarboxylating (rxn00441_c0), EC 1.2.4.2
   2-Oxoglutarate + TPP + H+ -> CO2 + 3-Carboxy-1-hydroxypropyl-ThPP  (cytosol)
   Genes: sucA

9. (S)-malate hydro-lyase (fumarate-forming) (rxn00799_c0), EC 4.2.1.2
   L-Malate <-> H2O + Fumarate  (cytosol)
   Genes: G_WP_014949528.1 or aspA

10. Isocitrate:NADP+ oxidoreductase (decarboxylating) (rxn01387_c0), EC 1.1.1.42
   NADP + Isocitrate <-> NADPH + H+ + Oxalosuccinate  (cytosol)
   Genes: G_WP_049586716.1

11. oxalosuccinate carboxy-lyase (2-oxoglutarate-forming) (rxn00199_c0), EC 4.1.1.-, 1.1.1.42
   H+ + Oxalosuccinate -> CO2 + 2-Oxoglutarate  (cytosol)
   Genes: G_WP_049586716.1

Genes: G_WP_049586716.1, sucA, odhB, G_WP_014950978.1, mdh, sucD, sucC, G_WP_014949528.1, aspA, acnB, acnA, cs